Pathway: Fluorobenzoate degradation - Pseudomonas aeruginosa PAO581
KEGG pathway paeo00364
Organism: Pseudomonas aeruginosa PAO581 (Prokaryotes > Bacteria > other Gammaproteobacteria > Pseudomonas)
Genes are placed on KEGG's reference pathway by orthology. The organism may not use every step.
Class: Metabolism > Xenobiotics biodegradation and metabolism

Reactions:
- 2-Fluorobenzoate => 2-Fluorocyclohexadiene-cis,cis-1,2-diol-1-carboxylate. 2-Fluorobenzoate + NADH + H+ + Oxygen <=> 2-Fluorocyclohexadiene-cis,cis-1,2-diol-1-carboxylate + NAD+ (R08100, EC 1.14.12.10). Catalysed by benzoate/toluate 1,2-dioxygenase subunit alpha: benA (M801_2454); benzoate/toluate 1,2-dioxygenase subunit beta: benB (M801_2453); benzoate/toluate 1,2-dioxygenase reductase component: M801_2452.
- 2-Fluorobenzoate => 6-Fluorocyclohexadiene-cis,cis-1,2-diol-1-carboxylate. 2-Fluorobenzoate + NADH + H+ + Oxygen <=> 6-Fluorocyclohexadiene-cis,cis-1,2-diol-1-carboxylate + NAD+ (R08101, EC 1.14.12.10). Catalysed by benzoate/toluate 1,2-dioxygenase subunit alpha: benA; benzoate/toluate 1,2-dioxygenase subunit beta: benB; benzoate/toluate 1,2-dioxygenase reductase component: M801_2452.
- 3-Fluorocatechol => 2-Fluoro-cis,cis-muconate. 3-Fluorocatechol + Oxygen <=> 2-Fluoro-cis,cis-muconate (R08114, EC 1.13.11.1). Catalysed by catechol 1,2-dioxygenase: catA (M801_2443).
- 5-Fluoromuconolactone => 2-Maleylacetate. 5-Fluoromuconolactone + H2O <=> 2-Maleylacetate + Hydrofluoric acid (R08120, EC 3.1.1.45). Catalysed by carboxymethylenebutenolidase: M801_2629.
- 4-Fluorocatechol => 3-Fluoro-cis,cis-muconate. 4-Fluorocatechol + Oxygen <=> 3-Fluoro-cis,cis-muconate (R08115, EC 1.13.11.1). Catalysed by catechol 1,2-dioxygenase: catA.
- 3-Fluoro-cis,cis-muconate <=> 4-Fluoromuconolactone (R08116, EC 5.5.1.1). Catalysed by muconate cycloisomerase: catB (M801_2445).
- 4-Fluoromuconolactone => 2-Maleylacetate. 4-Fluoromuconolactone + H2O <=> 2-Maleylacetate + Hydrofluoric acid (R08121, EC 3.1.1.45). Catalysed by carboxymethylenebutenolidase: M801_2629.
- 3-Fluorobenzoate => 3-Fluorocyclohexadiene-cis,cis-1,2-diol-1-carboxylate. 3-Fluorobenzoate + NADH + Oxygen + H+ <=> 3-Fluorocyclohexadiene-cis,cis-1,2-diol-1-carboxylate + NAD+ (R08108, EC 1.14.12.10). Catalysed by benzoate/toluate 1,2-dioxygenase subunit alpha: benA; benzoate/toluate 1,2-dioxygenase subunit beta: benB; benzoate/toluate 1,2-dioxygenase reductase component: M801_2452.
- 3-Fluorocyclohexadiene-cis,cis-1,2-diol-1-carboxylate => 3-Fluorocatechol. 3-Fluorocyclohexadiene-cis,cis-1,2-diol-1-carboxylate + NAD+ <=> 3-Fluorocatechol + NADH + CO2 + H+ (R08111, EC 1.3.1.25). Catalysed by dihydroxycyclohexadiene carboxylate dehydrogenase: M801_2451.
- 3-Fluorobenzoate => 5-Fluorocyclohexadiene-cis,cis-1,2-diol-1-carboxylate. 3-Fluorobenzoate + NADH + H+ + Oxygen <=> 5-Fluorocyclohexadiene-cis,cis-1,2-diol-1-carboxylate + NAD+ (R08109, EC 1.14.12.10). Catalysed by benzoate/toluate 1,2-dioxygenase subunit alpha: benA; benzoate/toluate 1,2-dioxygenase subunit beta: benB; benzoate/toluate 1,2-dioxygenase reductase component: M801_2452.
- 5-Fluorocyclohexadiene-cis,cis-1,2-diol-1-carboxylate => 4-Fluorocatechol. 5-Fluorocyclohexadiene-cis,cis-1,2-diol-1-carboxylate + NAD+ <=> 4-Fluorocatechol + NADH + CO2 + H+ (R08112, EC 1.3.1.25). Catalysed by dihydroxycyclohexadiene carboxylate dehydrogenase: M801_2451.
- 4-Fluorobenzoate => 4-Fluorocyclohexadiene-cis,cis-1,2-diol-1-carboxylate. 4-Fluorobenzoate + NADH + H+ + Oxygen <=> 4-Fluorocyclohexadiene-cis,cis-1,2-diol-1-carboxylate + NAD+ (R08110, EC 1.14.12.10). Catalysed by benzoate/toluate 1,2-dioxygenase subunit alpha: benA; benzoate/toluate 1,2-dioxygenase subunit beta: benB; benzoate/toluate 1,2-dioxygenase reductase component: M801_2452.
- 4-Fluorocyclohexadiene-cis,cis-1,2-diol-1-carboxylate => 4-Fluorocatechol. 4-Fluorocyclohexadiene-cis,cis-1,2-diol-1-carboxylate + NAD+ <=> 4-Fluorocatechol + NADH + CO2 + H+ (R08113, EC 1.3.1.25). Catalysed by dihydroxycyclohexadiene carboxylate dehydrogenase: M801_2451.
